One subsystem of Phycisphaera-mikurensis (paromita98/RECONSTRUCTION-OF-GENOME-SCALE-METABOLIC-MODEL), a genome-scale metabolic model of Phycisphaera mikurensis: 5 reactions.

1. L-Rhamnofuranose:NAD+ 1-oxidoreductase, EC 1.1.1.173
   NAD + L-Rhamnofuranose <=> H+ + NADH + L-Rhamno-1,4-lactone  (cytosol)

2. L-rhamno-1,4-lactone lactonohydrolase, EC 3.1.1.65
   H2O + L-Rhamno-1,4-lactone <=> H+ + L-Rhamnonate  (cytosol)

3. L-Rhamnonate hydro-lyase, EC 4.2.1.90
   L-Rhamnonate => H2O + 2-Dehydro-3-deoxy-L-rhamnonate  (cytosol)

4. L-fucose:NAD+ 1-oxidoreductase, EC 1.1.1.173
   NAD + L-Fucose <=> H+ + NADH + L-Fucono-1,5-lactone  (cytosol)

5. L-fuconolactone hydrolase, EC 3.1.1.65
   H2O + L-Fucono-1,5-lactone => H+ + L-Fuconate  (cytosol)

Subsystem: L-rhamnose degradation III